Pathway: Biosynthesis of secondary metabolites - Apium graveolens (celery) (part 1 of 3)
KEGG pathway agrv01110
Organism: Apium graveolens (celery) (Eukaryotes > Plants > Eudicots > Parsley family)
The steps and any description are KEGG's general ones. This genome's genes are matched to them by orthology.
Only part of this genome's gene assignments is listed here.
Class: Pathway map

## Phytosterol biosynthesis, squalene 2,3-epoxide => campesterol/sitosterol (module M00917, complete in this genome)
(1) (S)-2,3-Epoxysqualene <=> Cycloartenol. Reaction R03200.
(2) Cycloartenol <=> 24-Methylidenecycloartanol. Cycloartenol + S-Adenosyl-L-methionine <=> 24-Methylidenecycloartanol + S-Adenosyl-L-homocysteine (R07481, EC 2.1.1.41). Catalysed by sterol 24-C-methyltransferase: 141671970.
(3) 24-Methylidenecycloartanol <=> 3beta-Hydroxy-4beta,14alpha-dimethyl-9beta,19-cyclo-5alpha-ergost-24(24(1))-en-4alpha-carboxylate. Reaction R12377.
(4) 3beta-Hydroxy-4beta,14alpha-dimethyl-9beta,19-cyclo-5alpha-ergost-24(24(1))-en-4alpha-carboxylate <=> Cycloeucalenone. 3beta-Hydroxy-4beta,14alpha-dimethyl-9beta,19-cyclo-5alpha-ergost-24(24(1))-en-4alpha-carboxylate + NAD+ <=> Cycloeucalenone + NADH + CO2 + H+ (R12371, EC 1.1.1.418). Catalysed by plant 3beta-hydroxysteroid-4alpha-carboxylate 3-dehydrogenase: 141678315.
(5) Cycloeucalenone <=> Cycloeucalenol. Reaction R12399.
(6) Cycloeucalenol <=> Obtusifoliol. Reaction R03775.
(7) Obtusifoliol <=> 4alpha-Methyl-5alpha-ergosta-8,14,24(28)-trien-3beta-ol. Obtusifoliol + 3 [Reduced NADPH---hemoprotein reductase] + 3 Oxygen <=> 4alpha-Methyl-5alpha-ergosta-8,14,24(28)-trien-3beta-ol + Formate + 3 [Oxidized NADPH---hemoprotein reductase] + 4 H2O (R05731, EC 1.14.14.154). Catalysed by sterol 14alpha-demethylase: 141666726.
(8) 4alpha-Methyl-5alpha-ergosta-8,14,24(28)-trien-3beta-ol <=> 4alpha-Methylfecosterol. 4alpha-Methyl-5alpha-ergosta-8,14,24(28)-trien-3beta-ol + NADPH + H+ <=> 4alpha-Methylfecosterol + NADP+ (R07483, EC 1.3.1.70). Catalysed by Delta14-sterol reductase: 141713511.
(9) 4alpha-Methylfecosterol <=> 24-Methylenelophenol (R07484, EC 5.3.3.5). Catalysed by cholestenol Delta-isomerase: 141707080.
(10) 24-Methylenelophenol <=> 24-Ethylidenelophenol. Reaction R05776.
(11) 24-Ethylidenelophenol <=> 4alpha-Carboxy-stigmasta-7,24(24(1))-dien-3beta-ol. 24-Ethylidenelophenol + 6 Ferrocytochrome b5 + 3 Oxygen + 6 H+ <=> 4alpha-Carboxy-stigmasta-7,24(24(1))-dien-3beta-ol + 6 Ferricytochrome b5 + 4 H2O (R12379, EC 1.14.18.11). Catalysed by plant 4alpha-monomethylsterol monooxygenase: 141698391.
(12) 4alpha-Carboxy-stigmasta-7,24(24(1))-dien-3beta-ol <=> Avenastenone. 4alpha-Carboxy-stigmasta-7,24(24(1))-dien-3beta-ol + NAD+ <=> Avenastenone + NADH + CO2 + H+ (R12376, EC 1.1.1.418). Catalysed by plant 3beta-hydroxysteroid-4alpha-carboxylate 3-dehydrogenase: 141678315.
(13) Avenastenone <=> Delta7-Avenasterol. Reaction R12401.
(14) Delta7-Avenasterol <=> 5-Dehydroavenasterol. Delta7-Avenasterol + 2 Ferrocytochrome b5 + Oxygen + 2 H+ <=> 5-Dehydroavenasterol + 2 Ferricytochrome b5 + 2 H2O (R07486, EC 1.14.19.20). Catalysed by Delta7-sterol 5-desaturase: 141723462.
(15) 5-Dehydroavenasterol <=> Isofucosterol (R07487, EC 1.3.1.21). Catalysed by 7-dehydrocholesterol reductase: 141672034.
(16) Isofucosterol <=> beta-Sitosterol. Isofucosterol + NADPH + H+ <=> beta-Sitosterol + NADP+ (R07488, EC 1.3.1.-). Catalysed by Delta24-sterol reductase: 141679294.
(17) From the product of step 9: 24-Methylenelophenol <=> 3beta-Hydroxyergosta-7,24(24(1))-dien-4alpha-carboxylate. 24-Methylenelophenol + 6 Ferrocytochrome b5 + 3 Oxygen + 6 H+ <=> 3beta-Hydroxyergosta-7,24(24(1))-dien-4alpha-carboxylate + 6 Ferricytochrome b5 + 4 H2O (R12378, EC 1.14.18.11). Catalysed by plant 4alpha-monomethylsterol monooxygenase: 141698391.
(18) 3beta-Hydroxyergosta-7,24(24(1))-dien-4alpha-carboxylate <=> Episterone. 3beta-Hydroxyergosta-7,24(24(1))-dien-4alpha-carboxylate + NAD+ <=> Episterone + NADH + CO2 + H+ (R12375, EC 1.1.1.418). Catalysed by plant 3beta-hydroxysteroid-4alpha-carboxylate 3-dehydrogenase: 141678315.
(19) Episterone <=> Episterol. Reaction R12400.
(20) Episterol <=> 5-Dehydroepisterol. Episterol + 2 Ferrocytochrome b5 + Oxygen + 2 H+ <=> 5-Dehydroepisterol + 2 Ferricytochrome b5 + 2 H2O (R07491, EC 1.14.19.20). Catalysed by Delta7-sterol 5-desaturase: 141723462.
(21) 5-Dehydroepisterol <=> 24-Methylenecholesterol (R07492, EC 1.3.1.21). Catalysed by 7-dehydrocholesterol reductase: 141672034.
(22) 24-Methylenecholesterol <=> Campesterol. 24-Methylenecholesterol + NADPH + H+ <=> Campesterol + NADP+ (R07493, EC 1.3.1.-). Catalysed by Delta24-sterol reductase: 141679294.

## Phylloquinone biosynthesis, chorismate (+ phytyl-PP) => phylloquinol (module M00932, complete in this genome)
(1) Chorismate <=> Isochorismate (R01717, EC 5.4.4.2). Catalysed by menaquinone-specific isochorismate synthase: 141675971; isochorismate synthase / 2-succinyl-5-enolpyruvyl-6-hydroxy-3-cyclohexene-1-carboxylate synthase / 2-succinyl-6-hydroxy-2,4-cyclohexadiene-1-carboxylate synthase / o-succinylbenzoate synthase: 141725006.
(2) Isochorismate <=> 2-Succinyl-5-enolpyruvyl-6-hydroxy-3-cyclohexene-1-carboxylate. Isochorismate + 2-Oxoglutarate <=> 2-Succinyl-5-enolpyruvyl-6-hydroxy-3-cyclohexene-1-carboxylate + CO2 (R08165, EC 2.2.1.9). Catalysed by isochorismate synthase / 2-succinyl-5-enolpyruvyl-6-hydroxy-3-cyclohexene-1-carboxylate synthase / 2-succinyl-6-hydroxy-2,4-cyclohexadiene-1-carboxylate synthase / o-succinylbenzoate synthase: 141725006.
(3) 2-Succinyl-5-enolpyruvyl-6-hydroxy-3-cyclohexene-1-carboxylate <=> (1R,6R)-6-Hydroxy-2-succinylcyclohexa-2,4-diene-1-carboxylate. 2-Succinyl-5-enolpyruvyl-6-hydroxy-3-cyclohexene-1-carboxylate <=> (1R,6R)-6-Hydroxy-2-succinylcyclohexa-2,4-diene-1-carboxylate + Pyruvate (R08166, EC 4.2.99.20). Catalysed by isochorismate synthase / 2-succinyl-5-enolpyruvyl-6-hydroxy-3-cyclohexene-1-carboxylate synthase / 2-succinyl-6-hydroxy-2,4-cyclohexadiene-1-carboxylate synthase / o-succinylbenzoate synthase: 141725006.
(4) (1R,6R)-6-Hydroxy-2-succinylcyclohexa-2,4-diene-1-carboxylate <=> 2-Succinylbenzoate. 2-Succinylbenzoate + H2O <=> (1R,6R)-6-Hydroxy-2-succinylcyclohexa-2,4-diene-1-carboxylate (R04031, EC 4.2.1.113). Catalysed by isochorismate synthase / 2-succinyl-5-enolpyruvyl-6-hydroxy-3-cyclohexene-1-carboxylate synthase / 2-succinyl-6-hydroxy-2,4-cyclohexadiene-1-carboxylate synthase / o-succinylbenzoate synthase: 141725006.
(5) 2-Succinylbenzoate <=> 2-Succinylbenzoyl-CoA. ATP + 2-Succinylbenzoate + CoA <=> AMP + Diphosphate + 2-Succinylbenzoyl-CoA (R04030, EC 6.2.1.26). Catalysed by o-succinylbenzoate---CoA ligase: 141671490.
(6) 2-Succinylbenzoyl-CoA <=> 1,4-Dihydroxy-2-naphthoyl-CoA. 2-Succinylbenzoyl-CoA <=> 1,4-Dihydroxy-2-naphthoyl-CoA + H2O (R07263, EC 4.1.3.36). Catalysed by naphthoate synthase: 141725113.
(7) 1,4-Dihydroxy-2-naphthoyl-CoA <=> 1,4-Dihydroxy-2-naphthoate. Reaction R07262.
(8) 1,4-Dihydroxy-2-naphthoate => 2-Carboxy-1,4-naphthoquinone. Reaction R12254.
(9) 2-Carboxy-1,4-naphthoquinone + Phytyl diphosphate <=> 2-Phytyl-1,4-naphthoquinone. Phytyl diphosphate + 2-Carboxy-1,4-naphthoquinone <=> 2-Phytyl-1,4-naphthoquinone + Diphosphate + CO2 (R12255, EC 2.5.1.130). Catalysed by 2-carboxy-1,4-naphthoquinone phytyltransferase: 141671776.
(10) 2-Phytyl-1,4-naphthoquinone <=> Demethylphylloquinol. 2-Phytyl-1,4-naphthoquinone + NADPH + H+ <=> Demethylphylloquinol + NADP+ (R11061, EC 1.6.5.12). Catalysed by demethylphylloquinone reductase: 141711680.
(11) Demethylphylloquinol <=> Phylloquinol. Demethylphylloquinol + S-Adenosyl-L-methionine <=> Phylloquinol + S-Adenosyl-L-homocysteine (R04994, EC 2.1.1.329). Catalysed by demethylphylloquinol methyltransferase: 141725124.

## Valine/isoleucine biosynthesis, pyruvate => valine / 2-oxobutanoate => isoleucine (module M00019, complete in this genome)
(1) Pyruvate <=> (S)-2-Acetolactate. (S)-2-Acetolactate + CO2 <=> 2 Pyruvate (R00226, EC 2.2.1.6). Catalysed by acetolactate synthase I/III small subunit: 141686017.
(2) (S)-2-Acetolactate <=> 3-Hydroxy-3-methyl-2-oxobutanoic acid (R05071, EC 1.1.1.86). Catalysed by ketol-acid reductoisomerase: 141711589.
(3) 3-Hydroxy-3-methyl-2-oxobutanoic acid <=> (R)-2,3-Dihydroxy-3-methylbutanoate. (R)-2,3-Dihydroxy-3-methylbutanoate + NADP+ <=> 3-Hydroxy-3-methyl-2-oxobutanoic acid + NADPH + H+ (R04440, EC 1.1.1.86). Catalysed by ketol-acid reductoisomerase: 141711589.
* Alternative to steps 2-3: (S)-2-Acetolactate => (R)-2,3-Dihydroxy-3-methylbutanoate. (R)-2,3-Dihydroxy-3-methylbutanoate + NADP+ <=> (S)-2-Acetolactate + NADPH + H+ (R04439, EC 1.1.1.86). Catalysed by ketol-acid reductoisomerase: 141711589.
(4) (R)-2,3-Dihydroxy-3-methylbutanoate <=> 3-Methyl-2-oxobutanoic acid. (R)-2,3-Dihydroxy-3-methylbutanoate <=> 3-Methyl-2-oxobutanoic acid + H2O (R04441, EC 4.2.1.9). Catalysed by dihydroxy-acid dehydratase: 141724169.
(5) 3-Methyl-2-oxobutanoic acid <=> L-Valine. Reaction R01214.
(6) New starting compound: 2-Oxobutanoate <=> (S)-2-Aceto-2-hydroxybutanoate. Pyruvate + 2-Oxobutanoate <=> (S)-2-Aceto-2-hydroxybutanoate + CO2 (R08648, EC 2.2.1.6). Catalysed by acetolactate synthase I/III small subunit: 141686017.
(7) (S)-2-Aceto-2-hydroxybutanoate <=> (R)-3-Hydroxy-3-methyl-2-oxopentanoate (R05069, EC 1.1.1.86). Catalysed by ketol-acid reductoisomerase: 141711589.
(8) (R)-3-Hydroxy-3-methyl-2-oxopentanoate <=> (R)-2,3-Dihydroxy-3-methylpentanoate. (R)-2,3-Dihydroxy-3-methylpentanoate + NADP+ <=> (R)-3-Hydroxy-3-methyl-2-oxopentanoate + NADPH + H+ (R05068, EC 1.1.1.86). Catalysed by ketol-acid reductoisomerase: 141711589.
(9) (R)-2,3-Dihydroxy-3-methylpentanoate <=> (S)-3-Methyl-2-oxopentanoic acid. (R)-2,3-Dihydroxy-3-methylpentanoate <=> (S)-3-Methyl-2-oxopentanoic acid + H2O (R05070, EC 4.2.1.9). Catalysed by dihydroxy-acid dehydratase: 141724169.
(10) (S)-3-Methyl-2-oxopentanoic acid <=> L-Isoleucine. Reaction R02199.

## Lysine biosynthesis, DAP aminotransferase pathway, aspartate => lysine (module M00527, complete in this genome)
(1) L-Aspartate <=> 4-Phospho-L-aspartate. ATP + L-Aspartate <=> ADP + 4-Phospho-L-aspartate (R00480, EC 2.7.2.4). Catalysed by aspartate kinase: 141712964; bifunctional aspartokinase / homoserine dehydrogenase 1: 141671052.
(2) 4-Phospho-L-aspartate <=> L-Aspartate 4-semialdehyde. L-Aspartate 4-semialdehyde + Orthophosphate + NADP+ <=> 4-Phospho-L-aspartate + NADPH + H+ (R02291, EC 1.2.1.11). Catalysed by aspartate-semialdehyde dehydrogenase: 141684711.
(3) L-Aspartate 4-semialdehyde <=> (2S,4S)-4-Hydroxy-2,3,4,5-tetrahydrodipicolinate. Reaction R10147.
(4) (2S,4S)-4-Hydroxy-2,3,4,5-tetrahydrodipicolinate <=> 2,3,4,5-Tetrahydrodipicolinate. 2,3,4,5-Tetrahydrodipicolinate + NAD+ + H2O <=> (2S,4S)-4-Hydroxy-2,3,4,5-tetrahydrodipicolinate + NADH + H+ (R04198, EC 1.17.1.8). Catalysed by 4-hydroxy-tetrahydrodipicolinate reductase: 141686942. Alternatively: 2,3,4,5-Tetrahydrodipicolinate + NADP+ + H2O <=> (2S,4S)-4-Hydroxy-2,3,4,5-tetrahydrodipicolinate + NADPH + H+ (R04199, EC 1.17.1.8). Catalysed by 4-hydroxy-tetrahydrodipicolinate reductase: 141686942.
(5) 2,3,4,5-Tetrahydrodipicolinate <=> LL-2,6-Diaminoheptanedioate. Reaction R07613.
(6) LL-2,6-Diaminoheptanedioate <=> meso-2,6-Diaminoheptanedioate (R02735, EC 5.1.1.7). Catalysed by diaminopimelate epimerase: 141720612.
(7) meso-2,6-Diaminoheptanedioate <=> L-Lysine. meso-2,6-Diaminoheptanedioate <=> L-Lysine + CO2 (R00451, EC 4.1.1.20). Catalysed by diaminopimelate decarboxylase: 141708085.

## Histidine biosynthesis, PRPP => histidine (module M00026, complete in this genome)
(1) 5-Phospho-alpha-D-ribose 1-diphosphate <=> 1-(5-Phospho-D-ribosyl)-ATP. 1-(5-Phospho-D-ribosyl)-ATP + Diphosphate <=> ATP + 5-Phospho-alpha-D-ribose 1-diphosphate (R01071, EC 2.4.2.17). Catalysed by ATP phosphoribosyltransferase: 141661791.
(2) 1-(5-Phospho-D-ribosyl)-ATP <=> Phosphoribosyl-AMP. 1-(5-Phospho-D-ribosyl)-ATP + H2O <=> Phosphoribosyl-AMP + Diphosphate (R04035, EC 3.6.1.31). Catalysed by phosphoribosyl-AMP cyclohydrolase / phosphoribosyl-ATP pyrophosphohydrolase: 141720908.
(3) Phosphoribosyl-AMP <=> 5-(5-Phospho-D-ribosylaminoformimino)-1-(5-phosphoribosyl)-imidazole-4-carboxamide. Phosphoribosyl-AMP + H2O <=> 5-(5-Phospho-D-ribosylaminoformimino)-1-(5-phosphoribosyl)-imidazole-4-carboxamide (R04037, EC 3.5.4.19). Catalysed by phosphoribosyl-AMP cyclohydrolase / phosphoribosyl-ATP pyrophosphohydrolase: 141720908.
(4) 5-(5-Phospho-D-ribosylaminoformimino)-1-(5-phosphoribosyl)-imidazole-4-carboxamide <=> N-(5'-Phospho-D-1'-ribulosylformimino)-5-amino-1-(5''-phospho-D-ribosyl)-4-imidazolecarboxamide. Reaction R04640.
(5) N-(5'-Phospho-D-1'-ribulosylformimino)-5-amino-1-(5''-phospho-D-ribosyl)-4-imidazolecarboxamide <=> D-erythro-1-(Imidazol-4-yl)glycerol 3-phosphate. N-(5'-Phospho-D-1'-ribulosylformimino)-5-amino-1-(5''-phospho-D-ribosyl)-4-imidazolecarboxamide + L-Glutamine <=> D-erythro-1-(Imidazol-4-yl)glycerol 3-phosphate + 1-(5'-Phosphoribosyl)-5-amino-4-imidazolecarboxamide + L-Glutamate (R04558, EC 4.3.2.10). Catalysed by imidazole glycerol-phosphate synthase: 141683897.
(6) D-erythro-1-(Imidazol-4-yl)glycerol 3-phosphate <=> 3-(Imidazol-4-yl)-2-oxopropyl phosphate. Reaction R03457.
(7) 3-(Imidazol-4-yl)-2-oxopropyl phosphate <=> L-Histidinol phosphate. L-Histidinol phosphate + 2-Oxoglutarate <=> 3-(Imidazol-4-yl)-2-oxopropyl phosphate + L-Glutamate (R03243, EC 2.6.1.9). Catalysed by histidinol-phosphate aminotransferase: 141678876.
(8) L-Histidinol phosphate <=> L-Histidinol. Reaction R03013.
(9) L-Histidinol <=> L-Histidinal. Reaction R03012.
(10) L-Histidinal <=> L-Histidine. Reaction R01163.

## C5 isoprenoid biosynthesis, mevalonate pathway (module M00095, complete in this genome)
(1) Acetyl-CoA <=> Acetoacetyl-CoA. 2 Acetyl-CoA <=> CoA + Acetoacetyl-CoA (R00238, EC 2.3.1.16). Catalysed by acetyl-CoA acyltransferase 1: 141672440.
(2) Acetoacetyl-CoA + Acetyl-CoA <=> (S)-3-Hydroxy-3-methylglutaryl-CoA. Reaction R01978.
(3) (S)-3-Hydroxy-3-methylglutaryl-CoA <=> (R)-Mevalonate. Reaction R02082.
(4) (R)-Mevalonate <=> (R)-5-Phosphomevalonate. ATP + (R)-Mevalonate <=> ADP + (R)-5-Phosphomevalonate (R02245, EC 2.7.1.36). Catalysed by mevalonate kinase: 141664358.
(5) (R)-5-Phosphomevalonate <=> (R)-5-Diphosphomevalonate. ATP + (R)-5-Phosphomevalonate <=> ADP + (R)-5-Diphosphomevalonate (R03245, EC 2.7.4.2). Catalysed by phosphomevalonate kinase: 141671029.
(6) (R)-5-Diphosphomevalonate <=> Isopentenyl diphosphate. ATP + (R)-5-Diphosphomevalonate <=> ADP + Orthophosphate + Isopentenyl diphosphate + CO2 (R01121, EC 4.1.1.33). Catalysed by diphosphomevalonate decarboxylase: 141697079.
(7) Isopentenyl diphosphate <=> Dimethylallyl diphosphate (R01123, EC 5.3.3.2). Catalysed by isopentenyl-diphosphate Delta-isomerase: 141712097.

## C5 isoprenoid biosynthesis, non-mevalonate pathway (module M00096, complete in this genome)
(1) D-Glyceraldehyde 3-phosphate + Pyruvate <=> 1-Deoxy-D-xylulose 5-phosphate. Reaction R05636.
(2) 1-Deoxy-D-xylulose 5-phosphate <=> 2-C-Methyl-D-erythritol 4-phosphate. 2-C-Methyl-D-erythritol 4-phosphate + NADP+ <=> 1-Deoxy-D-xylulose 5-phosphate + NADPH + H+ (R05688, EC 1.1.1.267). Catalysed by 1-deoxy-D-xylulose-5-phosphate reductoisomerase: 141723698.
(3) 2-C-Methyl-D-erythritol 4-phosphate <=> 4-(Cytidine 5'-diphospho)-2-C-methyl-D-erythritol. Reaction R05633.
(4) 4-(Cytidine 5'-diphospho)-2-C-methyl-D-erythritol <=> 2-Phospho-4-(cytidine 5'-diphospho)-2-C-methyl-D-erythritol. 4-(Cytidine 5'-diphospho)-2-C-methyl-D-erythritol + ATP <=> 2-Phospho-4-(cytidine 5'-diphospho)-2-C-methyl-D-erythritol + ADP (R05634, EC 2.7.1.148). Catalysed by 4-diphosphocytidyl-2-C-methyl-D-erythritol kinase: 141697354.
(5) 2-Phospho-4-(cytidine 5'-diphospho)-2-C-methyl-D-erythritol <=> 2-C-Methyl-D-erythritol 2,4-cyclodiphosphate. 2-Phospho-4-(cytidine 5'-diphospho)-2-C-methyl-D-erythritol <=> 2-C-Methyl-D-erythritol 2,4-cyclodiphosphate + CMP (R05637, EC 4.6.1.12). Catalysed by 2-C-methyl-D-erythritol 2,4-cyclodiphosphate synthase: 141696913.
(6) 2-C-Methyl-D-erythritol 2,4-cyclodiphosphate <=> 1-Hydroxy-2-methyl-2-butenyl 4-diphosphate. Reaction R08689 or R10859.
(7) 1-Hydroxy-2-methyl-2-butenyl 4-diphosphate <=> Isopentenyl diphosphate. Reaction R05884.
(8) Isopentenyl diphosphate <=> Dimethylallyl diphosphate. Reaction R01123 (141712097), as in step 7 of module M00095.

## Leucine biosynthesis, 2-oxoisovalerate => 2-oxoisocaproate (module M00432, complete in this genome)
(1) 3-Methyl-2-oxobutanoic acid + Acetyl-CoA <=> alpha-Isopropylmalate. alpha-Isopropylmalate + CoA <=> Acetyl-CoA + 3-Methyl-2-oxobutanoic acid + H2O (R01213, EC 2.3.3.13). Catalysed by 2-isopropylmalate synthase: 141659563.
(2) alpha-Isopropylmalate <=> (2R,3S)-3-Isopropylmalate. alpha-Isopropylmalate <=> 2-Isopropylmaleate + H2O (R03968, EC 4.2.1.33). Catalysed by 3-isopropylmalate/(R)-2-methylmalate dehydratase small subunit: 141666619. Then: (2R,3S)-3-Isopropylmalate <=> 2-Isopropylmaleate + H2O (R04001, EC 4.2.1.33). Catalysed by 3-isopropylmalate/(R)-2-methylmalate dehydratase small subunit: 141666619.
(3) (2R,3S)-3-Isopropylmalate => 4-Methyl-2-oxopentanoate. (2R,3S)-3-Isopropylmalate + NAD+ <=> (2S)-2-Isopropyl-3-oxosuccinate + NADH + H+ (R04426, EC 1.1.1.85). Catalysed by 3-isopropylmalate dehydrogenase: 141686632. Then: 4-Methyl-2-oxopentanoate + CO2 <=> (2S)-2-Isopropyl-3-oxosuccinate (R01652). Non-enzymatic.

## Lutein biosynthesis, plants, lycopene => lutein (module M01040, complete in this genome)
(1) Lycopene <=> delta-Carotene (R06963, EC 5.5.1.18). Catalysed by lycopene epsilon-cyclase: 141677989.
(2) delta-Carotene <=> alpha-Carotene (R06962, EC 5.5.1.19). Catalysed by lycopene beta-cyclase: 141689694.
(3) alpha-Carotene <=> Zeinoxanthin. alpha-Carotene + 2 Reduced ferredoxin + H+ + Oxygen <=> Zeinoxanthin + 2 Oxidized ferredoxin + H2O (R07530, EC 1.14.-.-). Catalysed by beta-ring hydroxylase: 141659612.
(4) Zeinoxanthin <=> Lutein. Zeinoxanthin + [Reduced NADPH---hemoprotein reductase] + Oxygen <=> Lutein + [Oxidized NADPH---hemoprotein reductase] + H2O (R07531, EC 1.14.14.158). Catalysed by carotenoid epsilon hydroxylase: 141709020.

## Zeaxanthin biosynthesis, lycopene => beta-carotene => zeaxanthin (module M01045, complete in this genome)
(1) Lycopene <=> gamma-Carotene (R05341, EC 5.5.1.19). Catalysed by lycopene beta-cyclase: 141689694.
(2) gamma-Carotene <=> beta-Carotene (R03824, EC 5.5.1.19). Catalysed by lycopene beta-cyclase: 141689694.
(3) beta-Carotene <=> beta-Cryptoxanthin. beta-Carotene + 2 Reduced ferredoxin + H+ + Oxygen <=> beta-Cryptoxanthin + 2 Oxidized ferredoxin + H2O (R07558, EC 1.14.-.-). Catalysed by beta-ring hydroxylase: 141659612.
(4) beta-Cryptoxanthin <=> Zeaxanthin. beta-Cryptoxanthin + 2 Reduced ferredoxin + H+ + Oxygen <=> Zeaxanthin + 2 Oxidized ferredoxin + H2O (R07559, EC 1.14.-.-). Catalysed by beta-ring hydroxylase: 141659612.

## Tryptophan biosynthesis, chorismate => tryptophan (module M00023, complete in this genome)
(1) Chorismate <=> Anthranilate. Chorismate + Ammonia <=> Anthranilate + Pyruvate + H2O (R00985, EC 4.1.3.27). Catalysed by anthranilate synthase component I: 141693529; anthranilate synthase component II: 141678988. Alternatively: Chorismate + L-Glutamine <=> Anthranilate + Pyruvate + L-Glutamate (R00986, EC 4.1.3.27). Catalysed by anthranilate synthase component I: 141693529; anthranilate synthase component II: 141678988.
(2) Anthranilate <=> N-(5-Phospho-D-ribosyl)anthranilate. Reaction R01073.
(3) N-(5-Phospho-D-ribosyl)anthranilate <=> 1-(2-Carboxyphenylamino)-1-deoxy-D-ribulose 5-phosphate. Reaction R03509.
(4) 1-(2-Carboxyphenylamino)-1-deoxy-D-ribulose 5-phosphate <=> Indoleglycerol phosphate. Reaction R03508.
(5) Indoleglycerol phosphate <=> L-Tryptophan. L-Serine + Indoleglycerol phosphate <=> L-Tryptophan + D-Glyceraldehyde 3-phosphate + H2O (R02722, EC 4.2.1.20). Catalysed by tryptophan synthase alpha chain: 141684090; tryptophan synthase beta chain: 141667767.

## C10-C20 isoprenoid biosynthesis, bacteria (module M00364, complete in this genome)
(1) Dimethylallyl diphosphate + Isopentenyl diphosphate <=> Geranyl diphosphate. Dimethylallyl diphosphate + Isopentenyl diphosphate <=> Diphosphate + Geranyl diphosphate (R01658, EC 2.5.1.1). Catalysed by farnesyl diphosphate synthase: 141707972; geranylgeranyl diphosphate synthase, type II: 141666982, 141717859.
(2) Geranyl diphosphate + Isopentenyl diphosphate <=> trans,trans-Farnesyl diphosphate. Geranyl diphosphate + Isopentenyl diphosphate <=> Diphosphate + trans,trans-Farnesyl diphosphate (R02003, EC 2.5.1.10). Catalysed by farnesyl diphosphate synthase: 141707972; geranylgeranyl diphosphate synthase, type II: 141666982, 141717859.
(3) trans,trans-Farnesyl diphosphate + Isopentenyl diphosphate <=> Geranylgeranyl diphosphate. trans,trans-Farnesyl diphosphate + Isopentenyl diphosphate <=> Diphosphate + Geranylgeranyl diphosphate (R02061, EC 2.5.1.29). Catalysed by geranylgeranyl diphosphate synthase, type II: 141666982, 141717859.

## Flavanone biosynthesis, phenylalanine => naringenin (module M00137, complete in this genome)
(1) L-Phenylalanine <=> trans-Cinnamate. Reaction R00697.
(2) trans-Cinnamate <=> 4-Coumarate. Reaction R02253.
(3) 4-Coumarate <=> p-Coumaroyl-CoA. ATP + 4-Coumarate + CoA <=> AMP + Diphosphate + p-Coumaroyl-CoA (R01616, EC 6.2.1.12). Catalysed by 4-coumarate--CoA ligase: 141717608.
(4) p-Coumaroyl-CoA <=> Naringenin chalcone. p-Coumaroyl-CoA + 3 Malonyl-CoA <=> Naringenin chalcone + 4 CoA + 3 CO2 (R01613, EC 2.3.1.74). Catalysed by chalcone synthase: 141671279.
(5) Naringenin chalcone <=> Naringenin. Naringenin <=> Naringenin chalcone (R02446, EC 5.5.1.6). Catalysed by chalcone isomerase: 141707738.

## Flavonoid biosynthesis, naringenin => pelargonidin (module M00138, complete in this genome)
(1) Naringenin <=> Dihydrokaempferol. Naringenin + 2-Oxoglutarate + Oxygen <=> Dihydrokaempferol + Succinate + CO2 (R02444, EC 1.14.11.9). Catalysed by naringenin 3-dioxygenase: 141720833.
(2) Dihydrokaempferol <=> cis-3,4-Leucopelargonidin. Reaction R03123.
(3) cis-3,4-Leucopelargonidin <=> Pelargonidin. cis-3,4-Leucopelargonidin + 2-Oxoglutarate + Oxygen <=> Pelargonidin + Succinate + CO2 + 2 H2O (R04276, EC 1.14.20.4). Catalysed by anthocyanidin synthase: 141664139.

## Plastoquinone biosynthesis, homogentisate + solanesyl-PP => plastoquinol (module M00933, complete in this genome)
(1) Homogentisate + all-trans-Nonaprenyl diphosphate <=> 2-Methyl-6-solanyl-1,4-benzoquinol. Homogentisate + all-trans-Nonaprenyl diphosphate <=> 2-Methyl-6-solanyl-1,4-benzoquinol + Diphosphate + CO2 (R08782, EC 2.5.1.117). Catalysed by homogentisate solanesyltransferase: 141713722.
(2) 2-Methyl-6-solanyl-1,4-benzoquinol <=> Plastoquinol-9. S-Adenosyl-L-methionine + 2-Methyl-6-solanyl-1,4-benzoquinol <=> S-Adenosyl-L-homocysteine + Plastoquinol-9 (R10709, EC 2.1.1.295). Catalysed by MPBQ/MSBQ methyltransferase: 141683288.

## Tocopherol/tocotorienol biosynthesis, homogentisate + phytyl/geranylgeranyl-PP => tocopherol/tocotorienol (module M00112, partly present)
(1) Phytyl diphosphate + Homogentisate <=> 2-Methyl-6-phytylquinol. Reaction R07500.
(2) 2-Methyl-6-phytylquinol <=> 2,3-Dimethyl-5-phytylquinol. 2-Methyl-6-phytylquinol + S-Adenosyl-L-methionine <=> 2,3-Dimethyl-5-phytylquinol + S-Adenosyl-L-homocysteine (R07501, EC 2.1.1.295). Catalysed by MPBQ/MSBQ methyltransferase: 141683288.
(3) 2,3-Dimethyl-5-phytylquinol <=> gamma-Tocopherol (R07502, EC 5.5.1.24). Catalysed by tocopherol cyclase: 141671382.
(4) gamma-Tocopherol <=> alpha-Tocopherol. S-Adenosyl-L-methionine + gamma-Tocopherol <=> S-Adenosyl-L-homocysteine + alpha-Tocopherol (R07236, EC 2.1.1.95). Catalysed by tocopherol O-methyltransferase: 141702829.
(5) From the product of step 1: 2-Methyl-6-phytylquinol <=> delta-Tocopherol (R07503, EC 5.5.1.24). Catalysed by tocopherol cyclase: 141671382.
(6) delta-Tocopherol <=> beta-Tocopherol. delta-Tocopherol + S-Adenosyl-L-methionine <=> beta-Tocopherol + S-Adenosyl-L-homocysteine (R07504, EC 2.1.1.95). Catalysed by tocopherol O-methyltransferase: 141702829.
(7) From the substrate of step 1: Geranylgeranyl diphosphate + Homogentisate <=> 6-Geranylgeranyl-2-methylbenzene-1,4-diol. Reaction R10708.
(8) 6-Geranylgeranyl-2-methylbenzene-1,4-diol <=> 6-Geranylgeranyl-2,3-dimethylbenzene-1,4-diol. S-Adenosyl-L-methionine + 6-Geranylgeranyl-2-methylbenzene-1,4-diol <=> S-Adenosyl-L-homocysteine + 6-Geranylgeranyl-2,3-dimethylbenzene-1,4-diol (R10710, EC 2.1.1.295). Catalysed by MPBQ/MSBQ methyltransferase: 141683288.
(9) 6-Geranylgeranyl-2,3-dimethylbenzene-1,4-diol <=> gamma-Tocotrienol. gamma-Tocotrienol <=> 6-Geranylgeranyl-2,3-dimethylbenzene-1,4-diol (R10624, EC 5.5.1.24). Catalysed by tocopherol cyclase: 141671382.
(10) gamma-Tocotrienol <=> alpha-Tocotrienol. S-Adenosyl-L-methionine + gamma-Tocotrienol <=> S-Adenosyl-L-homocysteine + alpha-Tocotrienol (R10491, EC 2.1.1.95). Catalysed by tocopherol O-methyltransferase: 141702829.
(11) From the product of step 7: 6-Geranylgeranyl-2-methylbenzene-1,4-diol <=> delta-Tocotrienol. delta-Tocotrienol <=> 6-Geranylgeranyl-2-methylbenzene-1,4-diol (R10623, EC 5.5.1.24). Catalysed by tocopherol cyclase: 141671382.
(12) delta-Tocotrienol <=> beta-Tocotrienol. S-Adenosyl-L-methionine + delta-Tocotrienol <=> S-Adenosyl-L-homocysteine + beta-Tocotrienol (R10492, EC 2.1.1.95). Catalysed by tocopherol O-methyltransferase: 141702829.

## Riboflavin biosynthesis, plants and bacteria, GTP => riboflavin/FMN/FAD (module M00125, partly present)
(1) GTP <=> 2,5-Diamino-6-(5-phospho-D-ribosylamino)pyrimidin-4(3H)-one. GTP + 4 H2O <=> Formate + 2,5-Diamino-6-(5-phospho-D-ribosylamino)pyrimidin-4(3H)-one + 2 Orthophosphate (R00425, EC 3.5.4.25). Catalysed by 3,4-dihydroxy 2-butanone 4-phosphate synthase / GTP cyclohydrolase II: 141686783, 141692804.
(2) 2,5-Diamino-6-(5-phospho-D-ribosylamino)pyrimidin-4(3H)-one <=> 5-Amino-6-(5'-phosphoribosylamino)uracil. Reaction R03459.
(3) 5-Amino-6-(5'-phosphoribosylamino)uracil <=> 5-Amino-6-(5'-phospho-D-ribitylamino)uracil. Reaction R03458.
(4) 5-Amino-6-(5'-phospho-D-ribitylamino)uracil <=> 5-Amino-6-(1-D-ribitylamino)uracil. 5-Amino-6-(5'-phospho-D-ribitylamino)uracil + H2O <=> 5-Amino-6-(1-D-ribitylamino)uracil + Orthophosphate (R07280, EC 3.1.3.104). Catalysed by FMN hydrolase / 5-amino-6-(5-phospho-D-ribitylamino)uracil phosphatase: 141684859; 5-amino-6-(5-phospho-D-ribitylamino)uracil phosphatase: 141684252.
(5) New starting compound: D-Ribulose 5-phosphate <=> L-3,4-Dihydroxybutan-2-one 4-phosphate. D-Ribulose 5-phosphate <=> L-3,4-Dihydroxybutan-2-one 4-phosphate + Formate (R07281, EC 4.1.99.12). Catalysed by 3,4-dihydroxy 2-butanone 4-phosphate synthase / GTP cyclohydrolase II: 141686783, 141692804.
(6) 5-Amino-6-(1-D-ribitylamino)uracil + L-3,4-Dihydroxybutan-2-one 4-phosphate <=> 6,7-Dimethyl-8-(D-ribityl)lumazine. 5-Amino-6-(1-D-ribitylamino)uracil + L-3,4-Dihydroxybutan-2-one 4-phosphate <=> 6,7-Dimethyl-8-(D-ribityl)lumazine + 2 H2O + Orthophosphate (R04457, EC 2.5.1.78). Catalysed by 6,7-dimethyl-8-ribityllumazine synthase: 141678816.
(7) 6,7-Dimethyl-8-(D-ribityl)lumazine <=> Riboflavin. Reaction R00066.
(8) Riboflavin <=> FMN. ATP + Riboflavin <=> ADP + FMN (R00549, EC 2.7.1.26). Catalysed by riboflavin kinase / FMN hydrolase: 141668413.
(9) FMN <=> FAD. ATP + FMN <=> Diphosphate + FAD (R00161, EC 2.7.7.2). Catalysed by FAD synthetase: 141678621.

## Threonine biosynthesis, aspartate => homoserine => threonine (module M00018, partly present)
(1) L-Aspartate <=> 4-Phospho-L-aspartate. Reaction R00480 (141712964, 141671052), as in step 1 of module M00527.
(2) 4-Phospho-L-aspartate <=> L-Aspartate 4-semialdehyde. Reaction R02291 (141684711), as in step 2 of module M00527.
(3) L-Aspartate 4-semialdehyde <=> L-Homoserine. L-Homoserine + NAD+ <=> L-Aspartate 4-semialdehyde + NADH + H+ (R01773, EC 1.1.1.3). Catalysed by bifunctional aspartokinase / homoserine dehydrogenase 1: 141671052. Alternatively: L-Homoserine + NADP+ <=> L-Aspartate 4-semialdehyde + NADPH + H+ (R01775, EC 1.1.1.3). Catalysed by bifunctional aspartokinase / homoserine dehydrogenase 1: 141671052.
(4) L-Homoserine <=> O-Phospho-L-homoserine. ATP + L-Homoserine <=> ADP + O-Phospho-L-homoserine (R01771, EC 2.7.1.39). Catalysed by homoserine kinase: 141698193.
(5) O-Phospho-L-homoserine <=> L-Threonine. Reaction R01466.

## Ornithine-ammonia cycle (module M00978, partly present)
(1) Ammonia <=> L-Glutamine. ATP + L-Glutamate + Ammonia <=> ADP + Orthophosphate + L-Glutamine (R00253, EC 6.3.1.2). Catalysed by glutamine synthetase: 141670533.
(2) L-Glutamine <=> Carbamoyl phosphate. 2 ATP + L-Glutamine + HCO3- + H2O <=> 2 ADP + Orthophosphate + L-Glutamate + Carbamoyl phosphate (R00575, EC 6.3.5.5). Catalysed by carbamoyl-phosphate synthase large subunit: 141717688; carbamoyl-phosphate synthase small subunit: 141712851.
(3) Carbamoyl phosphate <=> L-Citrulline. Carbamoyl phosphate + L-Ornithine <=> Orthophosphate + L-Citrulline (R01398, EC 2.1.3.3). Catalysed by ornithine carbamoyltransferase: 141684647.
(4) L-Citrulline <=> N-(L-Arginino)succinate. ATP + L-Citrulline + L-Aspartate <=> AMP + Diphosphate + N-(L-Arginino)succinate (R01954, EC 6.3.4.5). Catalysed by argininosuccinate synthase: 141667158.
(5) N-(L-Arginino)succinate <=> L-Arginine. N-(L-Arginino)succinate <=> Fumarate + L-Arginine (R01086, EC 4.3.2.1). Catalysed by argininosuccinate lyase: 141711369.
(6) L-Arginine <=> CO2 + Ammonia. Reaction R13308.

## Castasterone biosynthesis, plants, campesterol => castasterone (module M00371, partly present)
(1) Campesterol <=> 22alpha-Hydroxy-campesterol. Campesterol + Oxygen + [Reduced NADPH---hemoprotein reductase] <=> 22alpha-Hydroxy-campesterol + [Oxidized NADPH---hemoprotein reductase] + H2O (R07445, EC 1.14.14.178). Catalysed by steroid 22S-hydroxylase: 141717830.
